L-leucine biosynthesis in an organism or community that the file does not name
Subsystem of BT (cumbof/muODE), a genome-scale metabolic model of an organism or community that the file does not name. It holds 11 reactions and 6 genes.

1. (2R,3S)-3-methylmalate:NAD+ oxidoreductase (rxn00735_c0), EC 1.1.1.85
   NAD + D-erythro-3-Methylmalate -> CO2 + NADH + 2-Oxobutyrate  (cytosol)
   Genes: CP092641_1_4601
   KEGG R00994; MetaNetX MNXR106779

2. L-Leucine:2-oxoglutarate aminotransferase (rxn00806_c0), EC 2.6.1.42
   2-Oxoglutarate + L-Leucine <-> L-Glutamate + 4MOP  (cytosol)
   Genes: CP092641_1_1786
   KEGG R01090; MetaNetX MNXR96229

3. L-Valine:2-oxoglutarate aminotransferase (rxn00903_c0), EC 2.6.1.42
   2-Oxoglutarate + L-Valine <-> L-Glutamate + 3-Methyl-2-oxobutanoate  (cytosol)
   Genes: CP092641_1_1786
   KEGG R01214; MetaNetX MNXR96230

4. L-Isoleucine:2-oxoglutarate aminotransferase (rxn01575_c0), EC 2.6.1.42
   2-Oxoglutarate + L-Isoleucine <-> L-Glutamate + 3MOP  (cytosol)
   Genes: CP092641_1_1786
   KEGG R02199; MetaNetX MNXR96228

5. acetyl-CoA:3-methyl-2-oxobutanoate C-acetyltransferase (thioester-hydrolysing, carboxymethyl-forming) (rxn00902_c0), EC 2.3.3.13
   H2O + Acetyl-CoA + 3-Methyl-2-oxobutanoate -> H+ + CoA + 2-Isopropylmalate  (cytosol)
   Genes: CP092641_1_4602 or CP092641_1_4605
   KEGG R01213; MetaNetX MNXR100879

6. 2-Isopropylmalate hydro-lyase (rxn02789_c0), EC 4.2.1.33
   2-Isopropylmalate <-> H2O + 2-Isopropylmaleate  (cytosol)
   Genes: CP092641_1_4603 and CP092641_1_4604
   KEGG R03968; MetaNetX MNXR100826

7. 3-Isopropylmalate hydro-lyase (rxn02811_c0), EC 4.2.1.33
   3-Isopropylmalate <-> H2O + 2-Isopropylmaleate  (cytosol)
   Genes: CP092641_1_4603 and CP092641_1_4604
   KEGG R04001; MetaNetX MNXR100827

8. 3-isopropylmalate dehydratase (rxn12193_c0), EC 4.2.1.33
   2-Isopropylmalate <-> 3-Isopropylmalate  (cytosol)
   Genes: CP092641_1_4603 and CP092641_1_4604
   KEGG R10170; MetaNetX MNXR113536

9. 3-Isopropylmalate:NAD+ oxidoreductase (rxn03062_c0), EC 1.1.1.85
   NAD + 3-Isopropylmalate <-> H+ + NADH + 2-isopropyl-3-oxosuccinate  (cytosol)
   Genes: CP092641_1_4601
   KEGG R04426; MetaNetX MNXR100878

10. 2-Oxo-4-methyl-3-carboxypentanoate decarboxylation (rxn01208_c0), EC 1.1.1.85
   H+ + 2-isopropyl-3-oxosuccinate -> CO2 + 4MOP  (cytosol)
   KEGG R01652; MetaNetX MNXR102180

11. 3-isopropylmalate dehydrogenase (rxn11245_c0), EC 1.1.1.85
   NAD + 3-Isopropylmalate -> CO2 + NADH + 4MOP  (cytosol)
   Genes: CP092641_1_4601
   KEGG R10052; MetaNetX MNXR113436

Genes: CP092641_1_4601, CP092641_1_1786, CP092641_1_4602, CP092641_1_4605, CP092641_1_4603, CP092641_1_4604